# RNA degradation - Agathobacter rectalis M104/1
KEGG pathway era03018
Organism: Agathobacter rectalis M104/1 (Prokaryotes > Bacteria > Clostridia > Agathobacter)
Genes are placed on KEGG's reference pathway by orthology. The organism may not use every step.
Class: Genetic Information Processing > Folding, sorting and degradation

The correct processing, quality control and turnover of cellular RNA molecules are critical to many aspects in the expression of genetic information. In eukaryotes, two major pathways of mRNA decay exist and both pathways are initiated by poly(A) shortening of the mRNA. In the 5' to 3' pathway, this is followed by decapping which then permits the 5' to 3' exonucleolytic degradation of transcripts. In the 3' to 5' pathway, the exosome, a large multisubunit complex, plays a key role. The exosome exists in archaeal cells, too. In bacteria, endoribonuclease E, a key enzyme involved in RNA decay and processing, organizes a protein complex called degradosome. RNase E or R interacts with the phosphate-dependent exoribonuclease polynucleotide phosphorylase, DEAD-box helicases, and additional factors in the RNA-degrading complex.

## Genes
- ERE_09730: phosphopyruvate hydratase [K01689; EC 4.2.1.11]
- ERE_29480: polyribonucleotide nucleotidyltransferase [K00962; EC 2.7.7.8]
- ERE_15470: RNAse R [K12573; EC 3.1.13.1]
- ERE_14210: Superfamily II DNA and RNA helicases [K05592; EC 5.6.2.7]
- ERE_04690: ATP-dependent DNA helicase, RecQ family [K03654; EC 5.6.2.4]
- ERE_16010: transcription termination factor Rho [K03628]
- ERE_30920: conserved hypothetical protein YmdA/YtgF [K18682; EC 3.1.-.-]
- ERE_20590: 6-phosphofructokinase [K00850; EC 2.7.1.11]
- ERE_29200: chaperone protein DnaK [K04043]
- ERE_01780: chaperone protein DnaK [K04043]
- ERE_30470: chaperonin GroL [K04077; EC 5.6.1.7]
